L_ruminis (behzadk/ParaGEM): Transport, Outer Membrane Porin
Organism: an organism or community that the file does not name
45 reactions and 2 genes.
The model file names no subsystems; reactions are grouped by the subsystem or pathway that their identifiers have in BiGG, VMH, KEGG or MetaCyc, so a group may be only a fragment of its pathway.

reaction | equation | compartment | EC | gene rule | PMID
LalaDgluMdap (tripeptide) transport via diffusion (extracellular to periplasm) | L-alanine-D-glutamate-meso-2,6-diaminoheptanedioate [extracellular space] ⇌ L-alanine-D-glutamate-meso-2,6-diaminoheptanedioate [periplasm] | several | - | - | -
LalaDgluMdapDala (pentapeptide) transport via diffusion (extracellular to periplasm) | L-alanine-D-glutamate-meso-2,6-diaminoheptanedioate-D-alanine [extracellular space] ⇌ L-alanine-D-glutamate-meso-2,6-diaminoheptanedioate-D-alanine [periplasm] | several | - | - | -
Acetate transport via diffusion (extracellular to periplasm) | Acetate [extracellular space] ⇌ Acetate [periplasm] | several | - | KRM83229_1 | -
L-alanine transport via diffusion (extracellular to periplasm) | L-Alanine [extracellular space] ⇌ L-Alanine [periplasm] | several | - | - | -
GlcNAc-anhMurNAc transport via diffusion (extracellular to periplasm) | N-Acetyl-D-glucosamine(anhydrous)N-Acetylmuramic acid [extracellular space] ⇌ N-Acetyl-D-glucosamine(anhydrous)N-Acetylmuramic acid [periplasm] | several | - | - | -
L-asparagine transport via diffusion (extracellular to periplasm) | L-Asparagine [extracellular space] ⇌ L-Asparagine [periplasm] | several | - | - | -
Beta-alanine transport via diffusion (extracellular to periplasm) | Beta-Alanine [extracellular space] ⇌ Beta-Alanine [periplasm] | several | - | - | -
Butyrate transport via diffusion (extracellular to periplasm) | Butyrate (n-C4:0) [extracellular space] ⇌ Butyrate (n-C4:0) [periplasm] | several | - | KRM83229_1 | -
Calcium (Ca+2) transport via diffusion (extracellular to periplasm) | Calcium [extracellular space] ⇌ Calcium [periplasm] | several | 3.6.3.8 | KRM83229_1 | -
Cadmium (Cd+2) transport via diffusion (extracellular to periplasm) | Cadmium [extracellular space] ⇌ Cadmium [periplasm] | several | - | KRM83229_1 | -
Chloride (Cl-1) transport via diffusion (extracellular to periplasm) | Chloride [extracellular space] ⇌ Chloride [periplasm] | several | - | KRM83229_1 | -
CO2 transport via diffusion (extracellular to periplasm) | CO2 [extracellular space] ⇌ CO2 [periplasm] | several | - | KRM83229_1 | -
Cobalt (Co+2) transport via diffusion (extracellular to periplasm) | Co2+ [extracellular space] ⇌ Co2+ [periplasm] | several | - | KRM83229_1 | -
Copper (Cu+2) transport via diffusion (extracellular to periplasm) | Cu2+ [extracellular space] ⇌ Cu2+ [periplasm] | several | - | KRM83229_1 | -
D-arabinose transport via diffusion (extracellular to periplasm) | D Arabinose [extracellular space] ⇌ D Arabinose [periplasm] | several | - | KRM83156_1 | -
D-serine transport via diffusion (extracellular to periplasm) | D-Serine [extracellular space] ⇌ D-Serine [periplasm] | several | - | - | -
Ethanol transport via diffusion (extracellular to periplasm) | Ethanol [extracellular space] ⇌ Ethanol [periplasm] | several | - | KRM83229_1 | -
Iron (III) transport via diffusion (extracellular to periplasm) | Fe3+ [extracellular space] ⇌ Fe3+ [periplasm] | several | - | KRM83229_1 | -
D-glucuronat transport via diffusion (extracellular to periplasm) | D-Glucuronate [extracellular space] ⇌ D-Glucuronate [periplasm] | several | - | KRM83229_1 | -
L-glutamine transport via diffusion (extracellular to periplasm) | L-Glutamine [extracellular space] ⇌ L-Glutamine [periplasm] | several | - | - | -
Glycerol transport via diffusion (extracellular to periplasm) | Glycerol [extracellular space] ⇌ Glycerol [periplasm] | several | - | KRM83229_1 | -
Glycine transport via diffusion (extracellular to periplasm) | Glycine [extracellular space] ⇌ Glycine [periplasm] | several | - | - | -
H2O transport via diffusion (extracellular to periplasm) | H2O [extracellular space] ⇌ H2O [periplasm] | several | - | KRM83229_1 (can also be spontaneous) | -
Hydrogen transport via diffusion (extracellular to periplasm) | H2 [extracellular space] ⇌ H2 [periplasm] | several | - | KRM83229_1 | -
L-histidine transport via diffusion (extracellular to periplasm) | L-Histidine [extracellular space] ⇌ L-Histidine [periplasm] | several | - | - | -
Proton transport via diffusion (extracellular to periplasm) | H+ [extracellular space] ⇌ H+ [periplasm] | several | - | KRM83229_1 | -
L-isoleucine transport via diffusion (extracellular to periplasm) | L-Isoleucine [extracellular space] ⇌ L-Isoleucine [periplasm] | several | - | KRM83229_1 | -
Potassium transport via diffusion (extracellular to periplasm) | Potassium [extracellular space] ⇌ Potassium [periplasm] | several | - | KRM83229_1 | -
L-leucine transport via diffusion (extracellular to periplasm) | L-Leucine [extracellular space] ⇌ L-Leucine [periplasm] | several | - | KRM83229_1 | -
L-lysine transport via diffusion (extracellular to periplasm) | L-Lysine [extracellular space] ⇌ L-Lysine [periplasm] | several | - | KRM83229_1 | -
Methanol transport via diffusion (extracellular to periplasm) | Methanol [extracellular space] ⇌ Methanol [periplasm] | several | - | KRM83229_1 | -
Magnesium (Mg+2) transport via diffusion (extracellular to periplasm) | Magnesium [extracellular space] ⇌ Magnesium [periplasm] | several | - | KRM83229_1 | -
Methanesulfonate transport via diffusion (extracellular to periplasm) | Methanesulfonate [extracellular space] ⇌ Methanesulfonate [periplasm] | several | - | KRM83229_1 | -
Sodium transport via diffusion (extracellular to periplasm) | Sodium [extracellular space] ⇌ Sodium [periplasm] | several | - | KRM83229_1 | -
Ammonia transport via diffusion (extracellular to periplasm) | Ammonium [extracellular space] ⇌ Ammonium [periplasm] | several | - | KRM83229_1 (can also be spontaneous) | -
Nickel transport via diffusion (extracellular to periplasm) | Nickel [extracellular space] ⇌ Nickel [periplasm] | several | - | KRM83229_1 | -
Nitrite transport via diffusion (extracellular to periplasm) | Nitrite [extracellular space] ⇌ Nitrite [periplasm] | several | - | KRM83229_1 | -
Nitrate transport via diffusion (extracellular to periplasm) | Nitrate [extracellular space] ⇌ Nitrate [periplasm] | several | - | KRM83229_1 | -
Phosphate transport via diffusion (extracellular to periplasm) | Phosphate [extracellular space] ⇌ Phosphate [periplasm] | several | - | KRM83229_1 | -
Pyruvate transport via diffusion (extracellular to periplasm) | Pyruvate [extracellular space] ⇌ Pyruvate [periplasm] | several | - | KRM83229_1 | -
Salicin transport transport via diffusion extracellular to periplasm | Salicin [extracellular space] ⇌ Salicin [periplasm] | several | - | KRM83156_1 | -
Shikimate transport via diffusion (extracellular to periplasm) | Shikimate [extracellular space] ⇌ Shikimate [periplasm] | several | - | - | -
Sulfate transport via diffusion (extracellular to periplasm) | Sulfate [extracellular space] ⇌ Sulfate [periplasm] | several | - | KRM83229_1 | -
L-valine transport via diffusion (extracellular to periplasm) | L-Valine [extracellular space] ⇌ L-Valine [periplasm] | several | - | KRM83229_1 | -
Zinc (Zn+2) transport via diffusion (extracellular to periplasm) | Zinc [extracellular space] ⇌ Zinc [periplasm] | several | - | KRM83229_1 | -

Genes: KRM83229_1, KRM83156_1